One subsystem of pst_feeder (gregmedlock/psy_recon), a genome-scale metabolic model of an organism or community that the file does not name: 4 reactions and 2 genes.
The model file names no subsystems; reactions are grouped by the subsystem or pathway that their identifiers have in BiGG, VMH, KEGG or MetaCyc, so a group may be only a fragment of its pathway.

1. L-Leucine:2-oxoglutarate aminotransferase, EC 2.6.1.42, 2.6.1.6, 2.6.1.67
   2-Oxoglutarate + L-Leucine <-> L-Glutamate + 4MOP  (cytosol)
   Genes: PSPTO_1332

2. L-Valine:2-oxoglutarate aminotransferase, EC 2.6.1.42, 2.6.1.6
   2-Oxoglutarate + L-Valine <-> L-Glutamate + 3-Methyl-2-oxobutanoate  (cytosol)
   Genes: PSPTO_1332

3. L-Isoleucine:2-oxoglutarate aminotransferase, EC 2.6.1.42
   2-Oxoglutarate + L-Isoleucine <-> L-Glutamate + 3MOP  (cytosol)
   Genes: PSPTO_1332

4. L-Alanine:3-oxopropanoate aminotransferase, EC 2.6.1.18
   L-Alanine + 3-Oxo-2-methylpropanoate <-> Pyruvate + L-3-Amino-isobutyrate  (cytosol)
   Genes: PSPTO_0774

Genes: PSPTO_1332, PSPTO_0774

Subsystem: Valine, leucine and isoleucine degradation